# Pyruvate metabolism - Campylobacter jejuni subsp. doylei 269.97
KEGG pathway cjd00620
Organism: Campylobacter jejuni subsp. doylei 269.97 (Prokaryotes > Bacteria > Campylobacterota > Campylobacter)
Genes are placed on KEGG's reference pathway by orthology. The organism may not use every step.
Class: Metabolism > Carbohydrate metabolism

## Phosphate acetyltransferase-acetate kinase pathway, acetyl-CoA => acetate (module M00579, complete in this genome)
Step 1: Acetyl-CoA <=> Acetyl phosphate. Acetyl-CoA + Orthophosphate <=> CoA + Acetyl phosphate (R00230, EC 2.3.1.8). Catalysed by phosphate acetyltransferase: pta (JJD26997_1319).
Step 2: Acetyl phosphate <=> Acetate. ATP + Acetate <=> ADP + Acetyl phosphate (R00315, EC 2.7.2.1). Catalysed by acetate kinase: ackA (JJD26997_1318).

## Further reactions
Pyruvate <=> Acetyl-CoA. 2 Reduced ferredoxin + Acetyl-CoA + CO2 + 2 H+ <=> 2 Oxidized ferredoxin + Pyruvate + CoA (R01196, EC 1.2.7.1, 1.2.7.11). Catalysed by 2-oxoglutarate/2-oxoacid ferredoxin oxidoreductase subunit alpha: oorA (JJD26997_1394); 2-oxoglutarate/2-oxoacid ferredoxin oxidoreductase subunit beta: oorB (JJD26997_1393); pyruvate-ferredoxin/flavodoxin oxidoreductase: JJD26997_1823.
Pyruvate <=> Acetyl-CoA. Pyruvate + CoA + Oxidized flavodoxin <=> Acetyl-CoA + CO2 + Reduced flavodoxin (R10866, EC 1.2.8.1). Catalysed by pyruvate-ferredoxin/flavodoxin oxidoreductase: JJD26997_1823.
(S)-Malate <=> Pyruvate + CO2. (S)-Malate + NADP+ <=> Pyruvate + CO2 + NADPH + H+ (R00216, EC 1.1.1.40). Catalysed by malate dehydrogenase (oxaloacetate-decarboxylating)(NADP+): JJD26997_0435.
Oxaloacetate <=> (S)-Malate. (S)-Malate + NAD+ <=> Oxaloacetate + NADH + H+ (R00342, EC 1.1.1.37). Catalysed by malate dehydrogenase: mdh (JJD26997_1398).
Phosphoenolpyruvate => Pyruvate. ATP + Pyruvate <=> ADP + Phosphoenolpyruvate (R00200, EC 2.7.1.40). Catalysed by pyruvate kinase: pyk (JJD26997_1566).
Acetate <=> Acetyl adenylate. ATP + Acetate <=> Diphosphate + Acetyl adenylate (R00316, EC 6.2.1.1). Catalysed by acetyl-CoA synthetase: acs (JJD26997_1889).
Acetyl adenylate <=> Acetyl-CoA. Acetyl adenylate + CoA <=> AMP + Acetyl-CoA (R00236, EC 6.2.1.1). Catalysed by acetyl-CoA synthetase: acs.
Pyruvate => Oxaloacetate. ATP + Pyruvate + HCO3- <=> ADP + Orthophosphate + Oxaloacetate (R00344, EC 6.4.1.1). Catalysed by pyruvate carboxylase subunit A: accC-1 (JJD26997_0745); pyruvate carboxylase subunit B: JJD26997_0881.
Acetyl-CoA => Malonyl-CoA. ATP + Acetyl-CoA + HCO3- <=> ADP + Orthophosphate + Malonyl-CoA (R00742, EC 6.4.1.2). Catalysed by acetyl-CoA carboxylase, biotin carboxylase subunit: accC-2 (JJD26997_0432); acetyl-CoA carboxylase carboxyl transferase subunit alpha: accA (JJD26997_1494); acetyl-CoA carboxylase carboxyl transferase subunit beta: accD (JJD26997_0140); acetyl-CoA carboxylase biotin carboxyl carrier protein: accB (JJD26997_0431).
Acetyl-CoA => alpha-Isopropylmalate. alpha-Isopropylmalate + CoA <=> Acetyl-CoA + 3-Methyl-2-oxobutanoic acid + H2O (R01213, EC 2.3.3.13). Catalysed by 2-isopropylmalate synthase: JJD26997_1386, leuA (JJD26997_2096).
(R)-Lactate => Pyruvate. (R)-Lactate + Acceptor <=> Pyruvate + Reduced acceptor (R00297, EC 1.1.99.6). Catalysed by D-lactate dehydrogenase: JJD26997_1936.
Oxaloacetate <=> Phosphoenolpyruvate. ATP + Oxaloacetate <=> ADP + Phosphoenolpyruvate + CO2 (R00341, EC 4.1.1.49). Catalysed by phosphoenolpyruvate carboxykinase (ATP): pckA (JJD26997_0882).
Phosphoenolpyruvate => Pyruvate. Nucleoside triphosphate + Pyruvate <=> NDP + Phosphoenolpyruvate (R02320, EC 2.7.1.40). Catalysed by pyruvate kinase: pyk.
(S)-Malate <=> Fumarate. (S)-Malate <=> Fumarate + H2O (R01082, EC 4.2.1.2). Catalysed by fumarate hydratase, class II: fumC (JJD26997_0285).
Fumarate => Succinate. Quinone + Succinate <=> Hydroquinone + Fumarate (R02164, EC 1.3.5.1). Catalysed by succinate dehydrogenase flavoprotein subunit: frdA (JJD26997_1548); succinate dehydrogenase iron-sulfur subunit: frdB (JJD26997_1547); succinate dehydrogenase subunit C: frdC (JJD26997_1549).
(S)-Malate <=> Oxaloacetate. (S)-Malate + FAD <=> Oxaloacetate + FADH2 (R01257, EC 1.1.5.4). Catalysed by malate dehydrogenase (quinone): JJD26997_1565.
(S)-Lactate <=> Pyruvate. (S)-Lactate + NAD+ <=> Pyruvate + NADH + H+ (R00703, EC 1.1.1.27). Catalysed by L-lactate dehydrogenase: JJD26997_0565.
Ethanol <=> Acetaldehyde. Ethanol + NADP+ <=> Acetaldehyde + NADPH + H+ (R00746, EC 1.1.1.2). Catalysed by alcohol dehydrogenase (NADP+): JJD26997_1905.
(R)-S-Lactoylglutathione => (R)-Lactate. (R)-S-Lactoylglutathione + H2O <=> Glutathione + (R)-Lactate (R01736, EC 3.1.2.6). Catalysed by hydroxyacylglutathione hydrolase: JJD26997_1201.
Methylglyoxal => Pyruvate. Methylglyoxal + NAD+ + H2O <=> Pyruvate + NADH + H+ (R00203, EC 1.2.1.22). Catalysed by lactaldehyde dehydrogenase / glycolaldehyde dehydrogenase: aldA (JJD26997_1445).
(S)-Lactaldehyde => (S)-Lactate. (S)-Lactaldehyde + NAD+ + H2O <=> (S)-Lactate + NADH + H+ (R01446, EC 1.2.1.22). Catalysed by lactaldehyde dehydrogenase / glycolaldehyde dehydrogenase: aldA.

## Other genes on the map
JJD26997_0023: fumarylacetoacetate hydrolase family protein [K29029; EC 5.3.2.2]

## Compounds on the reference map, across all species
Pyruvate; Acetyl-CoA; Acetate; Oxaloacetate; Succinate; Formate; Thiamin diphosphate; Phosphoenolpyruvate; Malonyl-CoA; Acetaldehyde; Fumarate; (S)-Malate; (S)-Lactate; Acetyl phosphate; (R)-Lactate; Acetoacetyl-CoA; (S)-Lactaldehyde; Ethanol; Methylglyoxal; (R)-Lactaldehyde; (R)-2-Hydroxybutane-1,2,4-tricarboxylate; (R)-2-Ethylmalate; alpha-Isopropylmalate; Acetylenedicarboxylate; (R)-S-Lactoylglutathione; 2-Hydroxyethylenedicarboxylate; 2-(alpha-Hydroxyethyl)thiamine diphosphate; Acetyl adenylate; 2-Propylmalate; Enzyme N6-(lipoyl)lysine; Enzyme N6-(dihydrolipoyl)lysine; [Dihydrolipoyllysine-residue acetyltransferase] S-acetyldihydrolipoyllysine

## Modules complete in this genome
Phosphate acetyltransferase-acetate kinase pathway, acetyl-CoA => acetate (M00579)
Pyruvate oxidation, pyruvate => acetyl-CoA (M00307)

## Related pathways
Glycolysis / Gluconeogenesis; Citrate cycle (TCA cycle); Fatty acid biosynthesis; Alanine, aspartate and glutamate metabolism; Glycine, serine and threonine metabolism; Valine, leucine and isoleucine biosynthesis; Lysine biosynthesis; Glyoxylate and dicarboxylate metabolism; Propanoate metabolism; Butanoate metabolism; Nicotinate and nicotinamide metabolism
